1108812.3 (emmamglass/ProbioticsAndWomensHealth): Retinol metabolism
Organism: Mycobacterium longobardum
3 reactions and 19 genes.
The model file names no subsystems; reactions are grouped by the subsystem or pathway that their identifiers have in BiGG, VMH, KEGG or MetaCyc, so a group may be only a fragment of its pathway.
The model names genes by KEGG entries, such as bpe:BP0777. These are probably homologs, not this organism's own genes.

1. Retinol Dehydrogenase, EC 1.1.1.1, 1.1.1.105
   Retinol + NAD ⇌ Retinal + NADH + H+  (cytosol)
   Genes: mthn:4412656_03991 or bpe:BP0777 or mter:4434518_00136 or mdx:BTO20_12475 or efd:EFD32_0104 or ara:Arad_2774 or mnv:MNVI_18740 or mgro:FZ046_02260 or bcb:BCB4264_A3507 or bts:Btus_1061 or mmi:MMAR_3163 or gom:D7316_00146 or paus:NCTC13651_01146 or rpb:RPB_1148 or mhib:MHIB_14250 or mhib:MHIB_30120

2. Retinol: Nadp+ Oxidoreductase, EC 1.1.1.-, 1.1.1.300
   NADP + Retinol ⇌ NADPH + H+ + Retinal  (cytosol)
   Genes: mbs:MRBBS_3184 or mad:HP15_3924 or ccx:COCOR_00754

3. rxn11894, EC 1.1.1.-
   9-cis-Retinol + NADP ⇌ 9-cis-Retinal + NADPH + H+  (cytosol)
   Genes: mbs:MRBBS_3184 or mad:HP15_3924 or ccx:COCOR_00754

Genes: mthn:4412656_03991, bpe:BP0777, mter:4434518_00136, mdx:BTO20_12475, efd:EFD32_0104, ara:Arad_2774, mnv:MNVI_18740, mgro:FZ046_02260, bcb:BCB4264_A3507, bts:Btus_1061, mmi:MMAR_3163, gom:D7316_00146, paus:NCTC13651_01146, rpb:RPB_1148, mhib:MHIB_14250, mhib:MHIB_30120, mbs:MRBBS_3184, mad:HP15_3924, ccx:COCOR_00754